One subsystem of 1334 (emmaatlls/git_repository_emma), a genome-scale metabolic model of an organism or community that the file does not name: 20 reactions and 18 genes.
The model file names no subsystems; reactions are grouped by the subsystem or pathway that their identifiers have in BiGG, VMH, KEGG or MetaCyc, so a group may be only a fragment of its pathway.

1. Homoserine O trans acetylase, EC 2.3.1.31
   Acetyl-CoA + L-Homoserine → O Acetyl L homoserine + Coenzyme A  (cytosol)
   Genes: BIPGIN_00190 or BIPGIN_00984

2. O acetylhomoserine  thiol  lyase, EC 2.5.1.49
   O Acetyl L homoserine + Hydrogen sulfide → Acetate + H+ + L-Homocysteine  (cytosol)
   Genes: BIPGIN_00191 or BIPGIN_00984

3. Adenosylhomocysteinase, EC 3.3.1.1
   S-Adenosyl-L-homocysteine + H2O ⇌ Adenosine + L-Homocysteine  (cytosol)
   Genes: BIPGIN_00314

4. Cystathionine beta synthase, EC 4.2.1.22
   L-Homocysteine + L-Serine → L-Cystathionine + H2O  (cytosol)
   Genes: BIPGIN_02754

5. Cystathionine g lyase, EC 4.4.1.1
   L-Cystathionine + H2O → 2-Oxobutanoate + L-Cysteine + Ammonium  (cytosol)
   Genes: BIPGIN_00816 or BIPGIN_02980

6. O-succinylhomoserine lyase (L-cysteine), EC 2.5.1.48
   L-Cysteine + O-Succinyl-L-homoserine → L-Cystathionine + H+ + Succinate  (cytosol)
   Genes: BIPGIN_00984 or BIPGIN_02755

7. Cystathionine b-lyase, EC 4.4.1.8
   L-Cystathionine + H2O → L-Homocysteine + Ammonium + Pyruvate  (cytosol)
   Genes: BIPGIN_00816 or BIPGIN_02980

8. Homocysteine S-methyltransferase, EC 2.1.1.10
   S-Adenosyl-L-methionine + L-Homocysteine → S-Adenosyl-L-homocysteine + H+ + L-Methionine  (cytosol)
   Genes: BIPGIN_04586

9. Cytosine 5 methyltransferase, EC 2.1.1.37
   S-Adenosyl-L-methionine + Cytosine ⇌ 5-Methylcytosine + S-Adenosyl-L-homocysteine + H+  (cytosol)
   Genes: BIPGIN_00503

10. Methionine adenosyltransferase, EC 2.5.1.6
   ATP + H2O + L-Methionine → S-Adenosyl-L-methionine + Phosphate + Diphosphate  (cytosol)
   Genes: BIPGIN_03614

11. Methionine g lyase, EC 4.4.1.11
   H2O + L-Methionine → 2-Oxobutanoate + Methanethiol + Ammonium  (cytosol)
   Genes: BIPGIN_00816 or BIPGIN_02980

12. MS_1
   L-Homocysteine + 5 Methyltetrahydropteroyltri L glutamate C25H36N8O12 ⇌ Tetrahydropteroyltri L glutamate C24H34N8O12 + L-Methionine  (cytosol)

13. Homocysteine Methyltransferase, EC 2.1.1.10
   L-Homocysteine + S-Methyl-L-methionine → H+ + 2 L-Methionine  (cytosol)

14. Methionine synthase, EC 2.1.1.13
   5-Methyltetrahydrofolate + L-Homocysteine → H+ + L-Methionine + 5,6,7,8-Tetrahydrofolate  (cytosol)
   Genes: BIPGIN_02148 and BIPGIN_03493

15. 5 methyltetrahydropteroyltriglutamate homocysteine S methyltransferase, EC 2.1.1.14
   L-Homocysteine + 5 Methyltetrahydropteroyltri L glutamate C25H36N8O12 → Tetrahydropteroyltri L glutamate C24H34N8O12 + L-Methionine  (cytosol)
   Genes: BIPGIN_03493

16. O succinylhomoserine lyase  H2S, EC 2.5.1.-, 2.5.1.48
   Hydrogen sulfide + O-Succinyl-L-homoserine ⇌ L-Homocysteine + Succinate + H+  (cytosol)
   Genes: BIPGIN_02980

17. O-succinylhomoserine lyase (H2S), EC 2.5.1.-, 2.5.1.48
   Hydrogen sulfide + O-Succinyl-L-homoserine ⇌ H+ + L-Homocysteine + Succinate  (cytosol)
   Genes: BIPGIN_00984 or BIPGIN_01884

18. L-methionine-S-oxide reductase, EC 1.8.4.13, 1.8.4.14
   L-Methionine Sulfoxide + Reduced thioredoxin → H2O + L-Methionine + Oxidized thioredoxin  (cytosol)
   Genes: BIPGIN_00095 or BIPGIN_01557 or BIPGIN_03404 or (BIPGIN_00095 and BIPGIN_03404) or (BIPGIN_01557 and BIPGIN_03404)

19. L-methionine-R-sulfoxide reductase, EC 1.8.4.14
   L-methionine-R-sulfoxide + Reduced thioredoxin → H2O + L-Methionine + Oxidized thioredoxin  (cytosol)
   Genes: BIPGIN_00095 or BIPGIN_01557 or BIPGIN_03404 or BIPGIN_04488 or (BIPGIN_00095 and BIPGIN_03404) or (BIPGIN_01557 and BIPGIN_03404)

20. O succinylhomoserine lyase  elimination   reversible, EC 2.5.1.48, 4.2.99.9
   H2O + O-Succinyl-L-homoserine → 2-Oxobutanoate + H+ + Ammonium + Succinate  (cytosol)
   Genes: BIPGIN_02755

Genes: BIPGIN_00314, BIPGIN_00191, BIPGIN_00984, BIPGIN_00816, BIPGIN_02980, BIPGIN_02754, BIPGIN_00503, BIPGIN_04586, BIPGIN_00190, BIPGIN_03614, BIPGIN_02148, BIPGIN_03493, BIPGIN_00095, BIPGIN_01557, BIPGIN_03404, BIPGIN_04488, BIPGIN_02755, BIPGIN_01884

Subsystem: Methionine Metabolism